TBhypo2152 (joshamilton/Hamilton_acI_2017): Reactions with no subsystem
Organism: an organism or community that the file does not name
168 reactions and 53 genes.

reaction | equation | compartment | EC | gene rule | PMID
aminopeptidase | met-L-ala-L <-> L-Alanine + L-Methionine | cytosol | - | TBhypo2152_CDS_1639 or (TBhypo2152_CDS_1145 or TBhypo2152_CDS_940) or TBhypo2152_CDS_1127 | -
aminopeptidase | ala-L-Thr-L <-> L-Alanine + L-Threonine | cytosol | - | TBhypo2152_CDS_1127 or TBhypo2152_CDS_1639 or (TBhypo2152_CDS_1145 or TBhypo2152_CDS_940) | -
aminopeptidase | ala-L-glu-L <-> L-Glutamate + L-Alanine | cytosol | - | TBhypo2152_CDS_1127 or TBhypo2152_CDS_1639 or (TBhypo2152_CDS_1145 or TBhypo2152_CDS_940) | -
aminopeptidase | gly-glu-L <-> L-Glutamate + Glycine | cytosol | - | TBhypo2152_CDS_1127 or TBhypo2152_CDS_1639 or (TBhypo2152_CDS_1145 or TBhypo2152_CDS_940) | -
10-Formyltetrahydrofolate:L-glutamate ligase (ADP-forming) | L-Glutamate + 10-Formyltetrahydrofolate -> 10-Formyl-THF-L-glutamate | cytosol | 6.3.2.12, 6.3.2.17 | TBhypo2152_CDS_1763 and TBhypo2152_CDS_1763 | -
aminopeptidase | gly-asp-L <-> Glycine + L-Aspartate | cytosol | 3.4.13.18 | TBhypo2152_CDS_1127 or TBhypo2152_CDS_1639 or (TBhypo2152_CDS_1145 or TBhypo2152_CDS_940) | -
Gly-Cys aminopeptidase | Gly-Cys <-> Glycine + L-Cysteine | cytosol | 3.4.11.2 | TBhypo2152_CDS_1127 or TBhypo2152_CDS_1639 or (TBhypo2152_CDS_1145 or TBhypo2152_CDS_940) | -
aminopeptidase | gly-asn-L <-> Glycine + L-Asparagine | cytosol | - | TBhypo2152_CDS_1127 or TBhypo2152_CDS_1639 or (TBhypo2152_CDS_1145 or TBhypo2152_CDS_940) | -
Gly-Leu aminopeptidase | Gly-Leu <-> Glycine + L-Leucine | cytosol | 3.4.11.2 | TBhypo2152_CDS_1127 or TBhypo2152_CDS_1639 or (TBhypo2152_CDS_1145 or TBhypo2152_CDS_940) | -
aminopeptidase | L-alanylglycine <-> Glycine + L-Alanine | cytosol | 3.4.13.18 | TBhypo2152_CDS_1127 or TBhypo2152_CDS_1639 or (TBhypo2152_CDS_1145 or TBhypo2152_CDS_940) | -
aminopeptidase | Gly-Gln <-> Glycine + L-Glutamine | cytosol | 3.4.13.18 | TBhypo2152_CDS_1127 or TBhypo2152_CDS_1639 or (TBhypo2152_CDS_1145 or TBhypo2152_CDS_940) | -
Gly-Phe aminopeptidase | Gly-Phe <-> Glycine + L-Phenylalanine | cytosol | 3.4.11.2 | TBhypo2152_CDS_1127 or TBhypo2152_CDS_1639 or (TBhypo2152_CDS_1145 or TBhypo2152_CDS_940) | -
Gly-Try aminopeptidase | Gly-Tyr <-> Glycine + L-Tyrosine | cytosol | 3.4.11.2 | TBhypo2152_CDS_1127 or TBhypo2152_CDS_1639 or (TBhypo2152_CDS_1145 or TBhypo2152_CDS_940) | -
aminopeptidase | Gly-Met <-> Glycine + L-Methionine | cytosol | 3.4.13.18 | TBhypo2152_CDS_1127 or TBhypo2152_CDS_1639 or (TBhypo2152_CDS_1145 or TBhypo2152_CDS_940) | -
thiazole phosphate synthesis | L-Tyrosine + L-Cysteine + 1-deoxy-D-xylulose5-phosphate -> L-Alanine + 4-Methyl-5--2-phosphoethyl-thiazole + 4-Hydroxy-benzylalcohol | cytosol | - | TBhypo2152_CDS_1109 and unknown genes | -
aminopeptidase | ala-L-asp-L <-> L-Alanine + L-Aspartate | cytosol | 3.4.13.18 | TBhypo2152_CDS_1127 or TBhypo2152_CDS_1639 or (TBhypo2152_CDS_1145 or TBhypo2152_CDS_940) | -
aminopeptidase | Ala-His <-> L-Alanine + L-Histidine | cytosol | 3.4.13.18 | TBhypo2152_CDS_1127 or TBhypo2152_CDS_1639 or (TBhypo2152_CDS_1145 or TBhypo2152_CDS_940) | -
aminopeptidase | Ala-Gln <-> L-Alanine + L-Glutamine | cytosol | 3.4.13.18 | TBhypo2152_CDS_1127 or TBhypo2152_CDS_1639 or (TBhypo2152_CDS_1145 or TBhypo2152_CDS_940) | -
aldehyde dehydrogenase (glyoxylate, NAD) | Glyoxalate <-> Oxalate | cytosol | - | TBhypo2152_CDS_1703 | -
10-methyl-trans-undec-2-enoyl-ACP:NAD+ oxidoreductase (A-specific) | 10-methyl-trans-undec-2-enoyl-ACP -> 10-methyl-undecanoyl-ACP | cytosol | 1.3.1.0 | TBhypo2152_CDS_1049 | -
10-methyl-undecanoyl-ACP:malonyl-[acyl-carrier-protein] C-acyltransferase (decarboxylating) | Malonyl-acyl-carrierprotein- + 10-methyl-undecanoyl-ACP -> ACP + 12-methyl-3-oxo-tridecanoyl-ACP | cytosol | 2.3.1.0 | unknown gene and TBhypo2152_CDS_1380 | -
12-methyl-3-oxo-tridecanoyl-ACP:NADP+ oxidoreductase | 12-methyl-3-oxo-tridecanoyl-ACP <-> 12-methyl-3-hydroxy-tridecanoyl-ACP | cytosol | 1.1.1.0 | TBhypo2152_CDS_1319 or TBhypo2152_CDS_987 or TBhypo2152_CDS_1048 or TBhypo2152_CDS_1503 | -
NCAIR synthetase and NCAIR mutase | AIR -> 5'-Phosphoribosyl-4-carboxy-5-aminoimidazole | cytosol | - | TBhypo2152_CDS_1113 and TBhypo2152_CDS_1114 | -
3-Oxooctodecanoyl-ACP:malonyl-[acyl-carrier-protein] C-acyltransferase (decarboxylating) | hexadecanoyl-acp + Malonyl-acyl-carrierprotein- -> ACP + 3-Oxooctodecanoyl-ACP | cytosol | 2.3.1.0 | unknown gene and TBhypo2152_CDS_1380 | -
3-Hydroxyoctodecanoyl-ACP:NADP+ oxidoreductase | 3-Oxooctodecanoyl-ACP <-> 3-Hydroxyoctodecanoyl-ACP | cytosol | 1.1.1.0 | TBhypo2152_CDS_1319 or TBhypo2152_CDS_987 or TBhypo2152_CDS_1048 or TBhypo2152_CDS_1503 | -
Peptidoglycan subunit synthesis | Undecaprenyl-diphospho-N-acetylmuramoyl--N-acetylglucosamine-L-ala-D-glu-meso-2-6-diaminopimeloyl-D-ala-D-ala + Peptidoglycan polymer (n-1 subunits) <-> Bactoprenyl diphosphate + Peptidoglycan polymer (n subunits) | cytosol | - | TBhypo2152_CDS_1808 | -
2-Methyl-3-oxopropanoate:NAD+ oxidoreductase (CoA-propanoylating) | 3-Oxo-2-methylpropanoate <-> Propionyl-CoA | cytosol | 1.2.1.27 | TBhypo2152_CDS_1032 | -
12-methyl-trans-tetra-dec-2-enoyl-ACP:NAD+ oxidoreductase (A-specific) | 12-methyl-trans-tetra-dec-2-enoyl-ACP -> 12-methyl-tetra-decanoyl-ACP | cytosol | 1.3.1.0 | TBhypo2152_CDS_1049 | -
12-methyl-tetra-decanoyl-ACP:malonyl-[acyl-carrier-protein] C-acyltransferase (decarboxylating) | Malonyl-acyl-carrierprotein- + 12-methyl-tetra-decanoyl-ACP -> ACP + 14-methyl-3-oxo-hexa-decanoyl-ACP | cytosol | 2.3.1.0 | unknown gene and TBhypo2152_CDS_1380 | -
14-methyl-3-oxo-hexa-decanoyl-ACP:NADP+ oxidoreductase | 14-methyl-3-oxo-hexa-decanoyl-ACP <-> 14-methyl-3-hydroxy-hexa-decanoyl-ACP | cytosol | 1.1.1.0 | TBhypo2152_CDS_1319 or TBhypo2152_CDS_987 or TBhypo2152_CDS_1048 or TBhypo2152_CDS_1503 | -
myristoyl-lipoteichoic acid synthesis (n=24), linked, N-acetylglucosamine substituted | 24 UDP-N-acetylglucosamine + Myristoyllipoteichoic acid (n=24), linked, unsubstituted <-> 24 UDP + Myristoyllipoteichoic acid (n=24), linked, N-acetyl-D-glucosamine | cytosol | 2.7.8.- | TBhypo2152_CDS_1656 | -
FACOAL150(ISO) | fa3 -> fa3coa | cytosol | 6.2.1.3 | TBhypo2152_CDS_1287 | -
isopentadecanoyl-1-acylglycerol-3-phosphate O-acyltransferase | fa3coa + 1-isopentadecanoyl-sn-glycerol 3-phosphate -> 1,2-diisopentadecanoyl-sn-glycerol 3-phosphate | cytosol | 2.3.1.51 | TBhypo2152_CDS_1284 or TBhypo2152_CDS_1274 or TBhypo2152_CDS_934 | -
isopentadecanoyl-phosphatidate cytidylyltransferase | CTP + 1,2-diisopentadecanoyl-sn-glycerol 3-phosphate <-> CDP-1,2-diisopentadecanoylglycerol | cytosol | 2.7.7.41 | TBhypo2152_CDS_1131 | -
isopentadecanoyl-CDPdiacylglycerol:sn-glycerol-3-phosphate 3-phosphatidyltransferase | Glycerol-3-phosphate + CDP-1,2-diisopentadecanoylglycerol <-> CMP + Diisopentadecanoylphosphatidylglycerophosphate | cytosol | 2.7.8.5 | TBhypo2152_CDS_930 or TBhypo2152_CDS_1670 or TBhypo2152_CDS_1093 | -
Undecaprenyl-diphospho-N-acetylmuramoyl-(N-acetylglucosamine)- | Undecaprenyl-diphospho-N-acetylmuramoyl--N-acetylglucosamine-L-ala-D-glu-meso-2-6-diaminopimeloyl-D-ala-D-ala -> Undecaprenyl-diphospho-N-acetylmuramoyl-(N-acetylglucosamine)-L-alanyl-D-glutaminyl-meso-2,6-diaminopimeloyl-D-alanyl-D-alanine | cytosol | 6.3.1.2 | TBhypo2152_CDS_1277 | -
anteisoheptadecanoyl-lipoteichoic acid synthesis (n=24), linked, N-acetylglucosamine substituted | 24 UDP-N-acetylglucosamine + Anteisoheptadecanoyllipoteichoic acid (n=24), linked, unsubstituted <-> 24 UDP + Anteisoheptadecanoyllipoteichoic acid (n=24), linked, N-acetyl-D-glucosamine | cytosol | 2.7.8.- | TBhypo2152_CDS_1656 | -
trans-Octodec-2-enoyl-ACP:NAD+ oxidoreductase (A-specific) | trans-Octodec-2-enoyl-ACP -> Octodecanoyl-ACP | cytosol | 1.3.1.0 | TBhypo2152_CDS_1049 | -
4-methyl-3-oxo-hexanoyl-ACP:malonyl-[acyl-carrier-protein] C-acyltransferase (decarboxylating) | Malonyl-acyl-carrierprotein- + 2-methylbutyryl-ACP -> ACP + 4-methyl-3-oxo-hexanoyl-ACP | cytosol | 2.3.1.0 | unknown gene and TBhypo2152_CDS_1380 | -
4-methyl-3-oxo-hexanoyl-ACP:NADP+ oxidoreductase | 4-methyl-3-oxo-hexanoyl-ACP <-> 4-methyl-3-hydroxy-hexanoyl-ACP | cytosol | 1.1.1.0 | TBhypo2152_CDS_1319 or TBhypo2152_CDS_987 or TBhypo2152_CDS_1048 or TBhypo2152_CDS_1503 | -
13-methyl-trans-tetra-dec-2-enoyl-ACP:NAD+ oxidoreductase (A-specific) | 13-methyl-trans-tetra-dec-2-enoyl-ACP -> 13-methyl-tetra-decanoyl-ACP | cytosol | 1.3.1.0 | TBhypo2152_CDS_1049 | -
13-methyl-tetra-decanoyl-ACP:malonyl-[acyl-carrier-protein] C-acyltransferase (decarboxylating) | Malonyl-acyl-carrierprotein- + 13-methyl-tetra-decanoyl-ACP -> ACP + 15-methyl-3-oxo-hexa-decanoyl-ACP | cytosol | 2.3.1.0 | unknown gene and TBhypo2152_CDS_1380 | -
15-methyl-3-oxo-hexa-decanoyl-ACP:NADP+ oxidoreductase | 15-methyl-3-oxo-hexa-decanoyl-ACP <-> 15-methyl-3-hydroxy-hexa-decanoyl-ACP | cytosol | 1.1.1.0 | TBhypo2152_CDS_1319 or TBhypo2152_CDS_987 or TBhypo2152_CDS_1048 or TBhypo2152_CDS_1503 | -
1-octadec-7-enoyl-sn-glycerol 3-phosphate O-acyltransferase (n-C18:1) | Octadecenoyl-ACP + 1-octadec-11-enoyl-sn-glycerol 3-phosphate -> ACP + 1,2-dioctadec-11-enoyl-sn-glycerol 3-phosphate | cytosol | 2.3.1.51 | TBhypo2152_CDS_1284 or TBhypo2152_CDS_1274 or TBhypo2152_CDS_934 | -
CDP-diacylglycerol synthetase (n-C18:1) | CTP + 1,2-dioctadec-11-enoyl-sn-glycerol 3-phosphate <-> CDP-1,2-dioctadec-11-enoylglycerol | cytosol | 2.7.7.41 | TBhypo2152_CDS_1131 | -
Phosphatidylglycerol synthase (n-C18:1) | Glycerol-3-phosphate + CDP-1,2-dioctadec-11-enoylglycerol <-> CMP + Phosphatidylglycerophosphate dioctadec-11-enoyl | cytosol | 2.7.8.5 | TBhypo2152_CDS_930 or TBhypo2152_CDS_1670 or TBhypo2152_CDS_1093 | -
6-methyl-trans-oct-2-enoyl-ACP:NAD+ oxidoreductase (A-specific) | 6-methyl-trans-oct-2-enoyl-ACP -> 6-methyl-octanoyl-ACP | cytosol | 1.3.1.0 | TBhypo2152_CDS_1049 | -
6-methyl-octanoyl-ACP:malonyl-[acyl-carrier-protein] C-acyltransferase (decarboxylating) | Malonyl-acyl-carrierprotein- + 6-methyl-octanoyl-ACP -> ACP + 8-methyl-3-oxo-decanoyl-ACP | cytosol | 2.3.1.0 | unknown gene and TBhypo2152_CDS_1380 | -
8-methyl-3-oxo-decanoyl-ACP:NADP+ oxidoreductase | 8-methyl-3-oxo-decanoyl-ACP <-> 8-methyl-3-hydroxy-decanoyl-ACP | cytosol | 1.1.1.0 | TBhypo2152_CDS_1319 or TBhypo2152_CDS_987 or TBhypo2152_CDS_1048 or TBhypo2152_CDS_1503 | -
myristoyl-1-acylglycerol-3-phosphate O-acyltransferase | Myristoyl-CoA + 1-tetradecanoyl-sn-glycerol 3-phosphate -> 1,2-ditetradecanoyl-sn-glycerol 3-phosphate | cytosol | 2.3.1.51 | TBhypo2152_CDS_1284 or TBhypo2152_CDS_1274 or TBhypo2152_CDS_934 | -
CDP-diacylglycerol synthetase (n-C14:0) | CTP + 1,2-ditetradecanoyl-sn-glycerol 3-phosphate <-> CDP-1,2-ditetradecanoylglycerol | cytosol | 2.7.7.41 | TBhypo2152_CDS_1131 | -
Phosphatidylglycerol synthase (n-C14:0) | Glycerol-3-phosphate + CDP-1,2-ditetradecanoylglycerol <-> CMP + Phosphatidylglycerophosphate ditetradecanoyl | cytosol | 2.7.8.5 | TBhypo2152_CDS_930 or TBhypo2152_CDS_1670 or TBhypo2152_CDS_1093 | -
1-tetradecanoyl-sn-glycerol 3-phosphate O-acyltransferase (n-C12:0) | Dodecanoyl-ACP + 1-dodecanoyl-sn-glycerol 3-phosphate -> ACP + 1,2-didodecanoyl-sn-glycerol 3-phosphate | cytosol | 2.3.1.51 | TBhypo2152_CDS_1284 or TBhypo2152_CDS_1274 or TBhypo2152_CDS_934 | -
CDP-diacylglycerol synthetase (n-C12:0) | CTP + 1,2-didodecanoyl-sn-glycerol 3-phosphate <-> CDP-1,2-didodecanoylglycerol | cytosol | 2.7.7.41 | TBhypo2152_CDS_1131 | -
Phosphatidylglycerol synthase (n-C12:0) | Glycerol-3-phosphate + CDP-1,2-didodecanoylglycerol <-> CMP + Phosphatidylglycerophosphate didodecanoyl | cytosol | 2.7.8.5 | TBhypo2152_CDS_930 or TBhypo2152_CDS_1670 or TBhypo2152_CDS_1093 | -
10-methyl-trans-dodec-2-enoyl-ACP:NAD+ oxidoreductase (A-specific) | 10-methyl-trans-dodec-2-enoyl-ACP -> 10-methyl-dodecanoyl-ACP | cytosol | 1.3.1.0 | TBhypo2152_CDS_1049 | -
10-methyl-dodecanoyl-ACP:malonyl-[acyl-carrier-protein] C-acyltransferase (decarboxylating) | Malonyl-acyl-carrierprotein- + 10-methyl-dodecanoyl-ACP -> ACP + 12-methyl-3-oxo-tetra-decanoyl-ACP | cytosol | 2.3.1.0 | unknown gene and TBhypo2152_CDS_1380 | -
12-methyl-3-oxo-tetra-decanoyl-ACP:NADP+ oxidoreductase | 12-methyl-3-oxo-tetra-decanoyl-ACP <-> 12-methyl-3-hydroxy-tetra-decanoyl-ACP | cytosol | 1.1.1.0 | TBhypo2152_CDS_1319 or TBhypo2152_CDS_987 or TBhypo2152_CDS_1048 or TBhypo2152_CDS_1503 | -
D-Mannose-6-phosphate ketol-isomerase | D-mannose-6-phosphate <-> D-fructose-6-phosphate | cytosol | 5.3.1.8 | TBhypo2152_CDS_1037 | -
ATP:D-fructose 6-phosphotransferase | D-Fructose <-> D-fructose-6-phosphate | cytosol | 2.7.1.1, 2.7.1.4 | TBhypo2152_CDS_1834 | -
2-Acetolactate methylmutase | ALCTT <-> 2-Oxo-3-hydroxyisovalerate | cytosol | 5.4.99.3 | TBhypo2152_CDS_1405 or TBhypo2152_CDS_1404 | -
PPTT | Isopentenyldiphosphate + pendp -> all-trans-Hexaprenyl diphosphate | cytosol | 2.5.1.-, 2.5.1.33 | TBhypo2152_CDS_1180 | -
trans-hexaprenyltranstransferase | Isopentenyldiphosphate + all-trans-Hexaprenyl diphosphate -> all-trans-Heptaprenyl diphosphate | cytosol | 2.5.1.-, 2.5.1.30 | TBhypo2152_CDS_1180 | -
rxn12008 | Isopentenyldiphosphate + all-trans-Heptaprenyl diphosphate -> Farnesylfarnesylgeraniol | cytosol | 2.5.1.- | TBhypo2152_CDS_1180 | -
(E)-octaprenyl-diphosphate:isopentenyl-diphosphate | Isopentenyldiphosphate + Farnesylfarnesylgeraniol -> Solanesyl diphosphate | cytosol | 2.5.1.-, 2.5.1.84, 2.5.1.85 | TBhypo2152_CDS_1180 | -
palmitoyl-1-acylglycerol-3-phosphate O-acyltransferase | Palmitoyl-CoA + 1-hexadecanoyl-sn-glycerol 3-phosphate -> 1,2-dihexadecanoyl-sn-glycerol 3-phosphate | cytosol | 2.3.1.51 | TBhypo2152_CDS_1284 or TBhypo2152_CDS_1274 or TBhypo2152_CDS_934 | -
CDP-diacylglycerol synthetase (n-C16:0) | CTP + 1,2-dihexadecanoyl-sn-glycerol 3-phosphate <-> CDP-1,2-dihexadecanoylglycerol | cytosol | 2.7.7.41 | TBhypo2152_CDS_1131 | -
Phosphatidylglycerol synthase (n-C16:0) | Glycerol-3-phosphate + CDP-1,2-dihexadecanoylglycerol <-> CMP + Phosphatidylglycerophosphate dihexadecanoyl | cytosol | 2.7.8.5 | TBhypo2152_CDS_930 or TBhypo2152_CDS_1670 or TBhypo2152_CDS_1093 | -
ATP:5-dehydro-2-deoxy-D-gluconate 6-phosphotransferase | DKH <-> DKHP | cytosol | - | unknown gene and TBhypo2152_CDS_1034 | -
isohexadecanoyl-lipoteichoic acid synthesis (n=24), linked, N-acetylglucosamine substituted | 24 UDP-N-acetylglucosamine + Isohexadecanoyllipoteichoic acid (n=24), linked, unsubstituted <-> 24 UDP + Isohexadecanoyllipoteichoic acid (n=24), linked, N-acetyl-D-glucosamine | cytosol | 2.7.8.- | TBhypo2152_CDS_1656 | -
stearoyl-lipoteichoic acid synthesis (n=24), linked, N-acetylglucosamine substituted | 24 UDP-N-acetylglucosamine + Stearoyllipoteichoic acid (n=24), linked, unsubstituted <-> 24 UDP + Stearoyllipoteichoic acid (n=24), linked, N-acetyl-D-glucosamine | cytosol | 2.7.8.- | TBhypo2152_CDS_1656 | -
FACOAL160(ISO) | fa6 -> fa6coa | cytosol | 6.2.1.3 | TBhypo2152_CDS_1287 | -
isohexadecanoyl-1-acylglycerol-3-phosphate O-acyltransferase | fa6coa + 1-isohexadecanoyl-sn-glycerol 3-phosphate -> 1,2-diisohexadecanoyl-sn-glycerol 3-phosphate | cytosol | 2.3.1.51 | TBhypo2152_CDS_1284 or TBhypo2152_CDS_1274 or TBhypo2152_CDS_934 | -
isohexadecanoyl-phosphatidate cytidylyltransferase | CTP + 1,2-diisohexadecanoyl-sn-glycerol 3-phosphate <-> CDP-1,2-diisohexadecanoylglycerol | cytosol | 2.7.7.41 | TBhypo2152_CDS_1131 | -
isohexadecanoyl-CDPdiacylglycerol:sn-glycerol-3-phosphate 3-phosphatidyltransferase | Glycerol-3-phosphate + CDP-1,2-diisohexadecanoylglycerol <-> CMP + Diisohexadecanoylphosphatidylglycerophosphate | cytosol | 2.7.8.5 | TBhypo2152_CDS_930 or TBhypo2152_CDS_1670 or TBhypo2152_CDS_1093 | -
7-methyl-trans-oct-2-enoyl-ACP:NAD+ oxidoreductase (A-specific) | 7-methyl-trans-oct-2-enoyl-ACP -> 7-methyl-octanoyl-ACP | cytosol | 1.3.1.0 | TBhypo2152_CDS_1049 | -
7-methyl-octanoyl-ACP:malonyl-[acyl-carrier-protein] C-acyltransferase (decarboxylating) | Malonyl-acyl-carrierprotein- + 7-methyl-octanoyl-ACP -> ACP + 9-methyl-3-oxo-decanoyl-ACP | cytosol | 2.3.1.0 | unknown gene and TBhypo2152_CDS_1380 | -
9-methyl-3-oxo-decanoyl-ACP:NADP+ oxidoreductase | 9-methyl-3-oxo-decanoyl-ACP <-> 9-methyl-3-hydroxy-decanoyl-ACP | cytosol | 1.1.1.0 | TBhypo2152_CDS_1319 or TBhypo2152_CDS_987 or TBhypo2152_CDS_1048 or TBhypo2152_CDS_1503 | -
15-methyl-trans-hexa-dec-2-enoyl-ACP:NAD+ oxidoreductase (A-specific) | 15-methyl-trans-hexa-dec-2-enoyl-ACP -> 15-methyl-hexa-decanoyl-ACP | cytosol | 1.3.1.0 | TBhypo2152_CDS_1049 | -
Dihydrolipoamide:NAD+ oxidoreductase | Dihydrolipoamide <-> Lipoamide | cytosol | 1.8.1.4 | TBhypo2152_CDS_939 | -
4-methyl-trans-hex-2-enoyl-ACP:NAD+ oxidoreductase (A-specific) | 4-methyl-trans-hex-2-enoyl-ACP -> 4-methyl-hexanoyl-ACP | cytosol | 1.3.1.0 | TBhypo2152_CDS_1049 | -
4-methyl-hexanoyl-ACP:malonyl-[acyl-carrier-protein] C-acyltransferase (decarboxylating) | Malonyl-acyl-carrierprotein- + 4-methyl-hexanoyl-ACP -> ACP + 6-methyl-3-oxo-octanoyl-ACP | cytosol | 2.3.1.0 | unknown gene and TBhypo2152_CDS_1380 | -
6-methyl-3-oxo-octanoyl-ACP:NADP+ oxidoreductase | 6-methyl-3-oxo-octanoyl-ACP <-> 6-methyl-3-hydroxy-octanoyl-ACP | cytosol | 1.1.1.0 | TBhypo2152_CDS_1319 or TBhypo2152_CDS_987 or TBhypo2152_CDS_1048 or TBhypo2152_CDS_1503 | -
1-hexadecanoyl-sn-glycerol 3-phosphate O-acyltransferase (n-C16:0) | Palmitoyl-ACP + 1-hexadecanoyl-sn-glycerol 3-phosphate -> ACP + 1,2-dihexadecanoyl-sn-glycerol 3-phosphate | cytosol | 2.3.1.51 | TBhypo2152_CDS_1284 or TBhypo2152_CDS_1274 or TBhypo2152_CDS_934 | -
12-methyl-trans-tridec-2-enoyl-ACP:NAD+ oxidoreductase (A-specific) | 12-methyl-trans-tridec-2-enoyl-ACP -> 12-methyl-tridecanoyl-ACP | cytosol | 1.3.1.0 | TBhypo2152_CDS_1049 | -
12-methyl-tridecanoyl-ACP:malonyl-[acyl-carrier-protein] C-acyltransferase (decarboxylating) | Malonyl-acyl-carrierprotein- + 12-methyl-tridecanoyl-ACP -> ACP + 14-methyl-3-oxo-pentadecanoyl-ACP | cytosol | 2.3.1.0 | unknown gene and TBhypo2152_CDS_1380 | -
14-methyl-3-oxo-pentadecanoyl-ACP:NADP+ oxidoreductase | 14-methyl-3-oxo-pentadecanoyl-ACP <-> 14-methyl-3-hydroxy-pentadecanoyl-ACP | cytosol | 1.1.1.0 | TBhypo2152_CDS_1319 or TBhypo2152_CDS_987 or TBhypo2152_CDS_1048 or TBhypo2152_CDS_1503 | -
FACOAL170(ISO) | fa11 -> fa11coa | cytosol | 6.2.1.3 | TBhypo2152_CDS_1287 | -
isoheptadecanoyl-1-acylglycerol-3-phosphate O-acyltransferase | fa11coa + 1-isoheptadecanoyl-sn-glycerol 3-phosphate -> 1,2-diisoheptadecanoyl-sn-glycerol 3-phosphate | cytosol | 2.3.1.51 | TBhypo2152_CDS_1284 or TBhypo2152_CDS_1274 or TBhypo2152_CDS_934 | -
isoheptadecanoyl-phosphatidate cytidylyltransferase | CTP + 1,2-diisoheptadecanoyl-sn-glycerol 3-phosphate <-> CDP-1,2-diisoheptadecanoylglycerol | cytosol | 2.7.7.41 | TBhypo2152_CDS_1131 | -
isoheptadecanoyl-CDPdiacylglycerol:sn-glycerol-3-phosphate 3-phosphatidyltransferase | Glycerol-3-phosphate + CDP-1,2-diisoheptadecanoylglycerol <-> CMP + Diisoheptadecanoylphosphatidylglycerophosphate | cytosol | 2.7.8.5 | TBhypo2152_CDS_930 or TBhypo2152_CDS_1670 or TBhypo2152_CDS_1093 | -
citrate hydro-lyase | Citrate <-> Isocitrate | cytosol | 4.2.1.3 | unknown genes and (TBhypo2152_CDS_1256 or TBhypo2152_CDS_1257 or TBhypo2152_CDS_1258) | -
NADH dehydrogenase (demethylmenaquinone-8 & 0 protons) | 2-Demethylmenaquinone 8 -> 2-Demethylmenaquinol 8 | cytosol | 1.6.5.2, 1.6.5.3 | TBhypo2152_CDS_1627 | -
9-methyl-trans-dec-2-enoyl-ACP:NAD+ oxidoreductase (A-specific) | 9-methyl-trans-dec-2-enoyl-ACP -> 9-methyl-decanoyl-ACP | cytosol | 1.3.1.0 | TBhypo2152_CDS_1049 | -
9-methyl-decanoyl-ACP:malonyl-[acyl-carrier-protein] C-acyltransferase (decarboxylating) | Malonyl-acyl-carrierprotein- + 9-methyl-decanoyl-ACP -> ACP + 11-methyl-3-oxo-dodecanoyl-ACP | cytosol | 2.3.1.0 | unknown gene and TBhypo2152_CDS_1380 | -
11-methyl-3-oxo-dodecanoyl-ACP:NADP+ oxidoreductase | 11-methyl-3-oxo-dodecanoyl-ACP <-> 11-methyl-3-hydroxy-dodecanoyl-ACP | cytosol | 1.1.1.0 | TBhypo2152_CDS_1319 or TBhypo2152_CDS_987 or TBhypo2152_CDS_1048 or TBhypo2152_CDS_1503 | -
L-Lactate dehydrogenase (ubiquinone) | L-Lactate -> Pyruvate | cytosol | 1.1.2.3 | TBhypo2152_CDS_1026 | -
2-Acetolactate pyruvate-lyase (carboxylating) | TPP + ALCTT <-> Pyruvate + 2-Hydroxyethyl-ThPP | cytosol | 2.2.1.6 | TBhypo2152_CDS_1466 and TBhypo2152_CDS_1406 | -
(S)-2-Aceto-2-hydroxybutanoate pyruvate-lyase (carboxylating) | 2-Oxobutyrate + 2-Hydroxyethyl-ThPP <-> TPP + 2-Aceto-2-hydroxybutanoate | cytosol | 2.2.1.6 | TBhypo2152_CDS_1466 and TBhypo2152_CDS_1406 | -
4-methyl-trans-pent-2-enoyl-ACP:NAD+ oxidoreductase (A-specific) | 4-methyl-trans-pent-2-enoyl-ACP -> 4-methyl-pentanoyl-ACP | cytosol | 1.3.1.0 | TBhypo2152_CDS_1049 | -
4-methyl-pentanoyl-ACP:malonyl-[acyl-carrier-protein] C-acyltransferase (decarboxylating) | Malonyl-acyl-carrierprotein- + 4-methyl-pentanoyl-ACP -> ACP + 6-methyl-3-oxo-heptanoyl-ACP | cytosol | 2.3.1.0 | unknown gene and TBhypo2152_CDS_1380 | -
6-methyl-3-oxo-heptanoyl-ACP:NADP+ oxidoreductase | 6-methyl-3-oxo-heptanoyl-ACP <-> 6-methyl-3-hydroxy-heptanoyl-ACP | cytosol | 1.1.1.0 | TBhypo2152_CDS_1319 or TBhypo2152_CDS_987 or TBhypo2152_CDS_1048 or TBhypo2152_CDS_1503 | -
FACOAL140(ISO) | fa1 -> fa1coa | cytosol | 6.2.1.3 | TBhypo2152_CDS_1287 | -
isotetradecanoyl-1-acylglycerol-3-phosphate O-acyltransferase | fa1coa + 1-isotetradecanoyl-sn-glycerol 3-phosphate -> 1,2-diisotetradecanoyl-sn-glycerol 3-phosphate | cytosol | 2.3.1.51 | TBhypo2152_CDS_1284 or TBhypo2152_CDS_1274 or TBhypo2152_CDS_934 | -
isotetradecanoyl-phosphatidate cytidylyltransferase | CTP + 1,2-diisotetradecanoyl-sn-glycerol 3-phosphate <-> CDP-1,2-diisotetradecanoylglycerol | cytosol | 2.7.7.41 | TBhypo2152_CDS_1131 | -
isotetradecanoyl-CDPdiacylglycerol:sn-glycerol-3-phosphate 3-phosphatidyltransferase | Glycerol-3-phosphate + CDP-1,2-diisotetradecanoylglycerol <-> CMP + Diisotetradecanoylphosphatidylglycerophosphate | cytosol | 2.7.8.5 | TBhypo2152_CDS_930 or TBhypo2152_CDS_1670 or TBhypo2152_CDS_1093 | -
6-methyl-trans-hept-2-enoyl-ACP:NAD+ oxidoreductase (A-specific) | 6-methyl-trans-hept-2-enoyl-ACP -> 6-methyl-heptanoyl-ACP | cytosol | 1.3.1.0 | TBhypo2152_CDS_1049 | -
6-methyl-heptanoyl-ACP:malonyl-[acyl-carrier-protein] C-acyltransferase (decarboxylating) | Malonyl-acyl-carrierprotein- + 6-methyl-heptanoyl-ACP -> ACP + 8-methyl-3-oxo-nonanoyl-ACP | cytosol | 2.3.1.0 | unknown gene and TBhypo2152_CDS_1380 | -
8-methyl-3-oxo-nonanoyl-ACP:NADP+ oxidoreductase | 8-methyl-3-oxo-nonanoyl-ACP <-> 8-methyl-3-hydroxy-nonanoyl-ACP | cytosol | 1.1.1.0 | TBhypo2152_CDS_1319 or TBhypo2152_CDS_987 or TBhypo2152_CDS_1048 or TBhypo2152_CDS_1503 | -
8-methyl-trans-dec-2-enoyl-ACP:NAD+ oxidoreductase (A-specific) | 8-methyl-trans-dec-2-enoyl-ACP -> 8-methyl-decanoyl-ACP | cytosol | 1.3.1.0 | TBhypo2152_CDS_1049 | -
8-methyl-decanoyl-ACP:malonyl-[acyl-carrier-protein] C-acyltransferase (decarboxylating) | Malonyl-acyl-carrierprotein- + 8-methyl-decanoyl-ACP -> ACP + 10-methyl-3-oxo-dodecanoyl-ACP | cytosol | 2.3.1.0 | unknown gene and TBhypo2152_CDS_1380 | -
10-methyl-3-oxo-dodecanoyl-ACP:NADP+ oxidoreductase | 10-methyl-3-oxo-dodecanoyl-ACP <-> 10-methyl-3-hydroxy-dodecanoyl-ACP | cytosol | 1.1.1.0 | TBhypo2152_CDS_1319 or TBhypo2152_CDS_987 or TBhypo2152_CDS_1048 or TBhypo2152_CDS_1503 | -
MECDPDH | 2-C-methyl-D-erythritol2-4-cyclodiphosphate -> 1-Hydroxy-2-methyl-2-butenyl 4-diphosphate | cytosol | - | TBhypo2152_CDS_1135 | -
FACOAL150(anteiso) | fa4 -> fa4coa | cytosol | 6.2.1.3 | TBhypo2152_CDS_1287 | -
anteisopentadecanoyl-1-acylglycerol-3-phosphate O-acyltransferase | fa4coa + 1-anteisopentadecanoyl-sn-glycerol 3-phosphate -> 1,2-dianteisopentadecanoyl-sn-glycerol 3-phosphate | cytosol | 2.3.1.51 | TBhypo2152_CDS_1284 or TBhypo2152_CDS_1274 or TBhypo2152_CDS_934 | -
anteisopentadecanoyl-phosphatidate cytidylyltransferase | CTP + 1,2-dianteisopentadecanoyl-sn-glycerol 3-phosphate <-> CDP-1,2-dianteisopentadecanoylglycerol | cytosol | 2.7.7.41 | TBhypo2152_CDS_1131 | -
anteisopentadecanoyl-CDPdiacylglycerol:sn-glycerol-3-phosphate 3-phosphatidyltransferase | Glycerol-3-phosphate + CDP-1,2-dianteisopentadecanoylglycerol <-> CMP + Dianteisopentadecanoylphosphatidylglycerophosphate | cytosol | 2.7.8.5 | TBhypo2152_CDS_930 or TBhypo2152_CDS_1670 or TBhypo2152_CDS_1093 | -
palmitoyl-lipoteichoic acid synthesis (n=24), linked, N-acetylglucosamine substituted | 24 UDP-N-acetylglucosamine + Palmitoyllipoteichoic acid (n=24), linked, unsubstituted <-> 24 UDP + Palmitoyllipoteichoic acid (n=24), linked, N-acetyl-D-glucosamine | cytosol | 2.7.8.- | TBhypo2152_CDS_1656 | -
1-hexadec-7-enoyl-sn-glycerol 3-phosphate O-acyltransferase (n-C16:1) | Hexadecenoyl-ACP + 1-hexadec-9-enoyl-sn-glycerol 3-phosphate -> ACP + 1,2-dihexadec-9-enoyl-sn-glycerol 3-phosphate | cytosol | 2.3.1.51 | TBhypo2152_CDS_1284 or TBhypo2152_CDS_1274 or TBhypo2152_CDS_934 | -
CDP-diacylglycerol synthetase (n-C16:1) | CTP + 1,2-dihexadec-9-enoyl-sn-glycerol 3-phosphate <-> CDP-1,2-dihexadec-9-enoylglycerol | cytosol | 2.7.7.41 | TBhypo2152_CDS_1131 | -
Phosphatidylglycerol synthase (n-C16:1) | Glycerol-3-phosphate + CDP-1,2-dihexadec-9-enoylglycerol <-> CMP + Phosphatidylglycerophosphate dihexadec-9-enoyl | cytosol | 2.7.8.5 | TBhypo2152_CDS_930 or TBhypo2152_CDS_1670 or TBhypo2152_CDS_1093 | -
isotetradecanoyl-lipoteichoic acid synthesis (n=24), linked, N-acetylglucosamine substituted | 24 UDP-N-acetylglucosamine + Isotetradecanoyllipoteichoic acid (n=24), linked, unsubstituted <-> 24 UDP + Isotetradecanoyllipoteichoic acid (n=24), linked, N-acetyl-D-glucosamine | cytosol | 2.7.8.- | TBhypo2152_CDS_1656 | -
FACOAL170(anteiso) | fa12 -> fa12coa | cytosol | 6.2.1.3 | TBhypo2152_CDS_1287 | -
anteisoheptadecanoyl-1-acylglycerol-3-phosphate O-acyltransferase | fa12coa + 1-anteisoheptadecanoyl-sn-glycerol 3-phosphate -> 1,2-dianteisoheptadecanoyl-sn-glycerol 3-phosphate | cytosol | 2.3.1.51 | TBhypo2152_CDS_1284 or TBhypo2152_CDS_1274 or TBhypo2152_CDS_934 | -
anteisoheptadecanoyl-phosphatidate cytidylyltransferase | CTP + 1,2-dianteisoheptadecanoyl-sn-glycerol 3-phosphate <-> CDP-1,2-dianteisoheptadecanoylglycerol | cytosol | 2.7.7.41 | TBhypo2152_CDS_1131 | -
anteisoheptadecanoyl-CDPdiacylglycerol:sn-glycerol-3-phosphate 3-phosphatidyltransferase | Glycerol-3-phosphate + CDP-1,2-dianteisoheptadecanoylglycerol <-> CMP + Dianteisoheptadecanoylphosphatidylglycerophosphate | cytosol | 2.7.8.5 | TBhypo2152_CDS_930 or TBhypo2152_CDS_1670 or TBhypo2152_CDS_1093 | -
5-methyl-trans-hex-2-enoyl-ACP:NAD+ oxidoreductase (A-specific) | 5-methyl-trans-hex-2-enoyl-ACP -> 5-methyl-hexanoyl-ACP | cytosol | 1.3.1.0 | TBhypo2152_CDS_1049 | -
5-methyl-hexanoyl-ACP:malonyl-[acyl-carrier-protein] C-acyltransferase (decarboxylating) | Malonyl-acyl-carrierprotein- + 5-methyl-hexanoyl-ACP -> ACP + 7-methyl-3-oxo-octanoyl-ACP | cytosol | 2.3.1.0 | unknown gene and TBhypo2152_CDS_1380 | -
7-methyl-3-oxo-octanoyl-ACP:NADP+ oxidoreductase | 7-methyl-3-oxo-octanoyl-ACP <-> 7-methyl-3-hydroxy-octanoyl-ACP | cytosol | 1.1.1.0 | TBhypo2152_CDS_1319 or TBhypo2152_CDS_987 or TBhypo2152_CDS_1048 or TBhypo2152_CDS_1503 | -
1-octadecanoyl-sn-glycerol 3-phosphate O-acyltransferase (n-C18:0) | Octadecanoyl-ACP + 1-octadecanoyl-sn-glycerol 3-phosphate -> ACP + 1,2-dioctadecanoyl-sn-glycerol 3-phosphate | cytosol | 2.3.1.51 | TBhypo2152_CDS_1284 or TBhypo2152_CDS_1274 or TBhypo2152_CDS_934 | -
CDP-diacylglycerol synthetase (n-C18:0) | CTP + 1,2-dioctadecanoyl-sn-glycerol 3-phosphate <-> CDP-1,2-dioctadecanoylglycerol | cytosol | 2.7.7.41 | TBhypo2152_CDS_1131 | -
Phosphatidylglycerol synthase (n-C18:0) | Glycerol-3-phosphate + CDP-1,2-dioctadecanoylglycerol <-> CMP + Phosphatidylglycerophosphate dioctadecanoyl | cytosol | 2.7.8.5 | TBhypo2152_CDS_930 or TBhypo2152_CDS_1670 or TBhypo2152_CDS_1093 | -
isoheptadecanoyl-lipoteichoic acid synthesis (n=24), linked, N-acetylglucosamine substituted | 24 UDP-N-acetylglucosamine + Isoheptadecanoyllipoteichoic acid (n=24), linked, unsubstituted <-> 24 UDP + Isoheptadecanoyllipoteichoic acid (n=24), linked, N-acetyl-D-glucosamine | cytosol | 2.7.8.- | TBhypo2152_CDS_1656 | -
11-methyl-trans-dodec-2-enoyl-ACP:NAD+ oxidoreductase (A-specific) | 11-methyl-trans-dodec-2-enoyl-ACP -> 11-methyl-dodecanoyl-ACP | cytosol | 1.3.1.0 | TBhypo2152_CDS_1049 | -
11-methyl-dodecanoyl-ACP:malonyl-[acyl-carrier-protein] C-acyltransferase (decarboxylating) | Malonyl-acyl-carrierprotein- + 11-methyl-dodecanoyl-ACP -> ACP + 13-methyl-3-oxo-tetra-decanoyl-ACP | cytosol | 2.3.1.0 | unknown gene and TBhypo2152_CDS_1380 | -
13-methyl-3-oxo-tetra-decanoyl-ACP:NADP+ oxidoreductase | 13-methyl-3-oxo-tetra-decanoyl-ACP <-> 13-methyl-3-hydroxy-tetra-decanoyl-ACP | cytosol | 1.1.1.0 | TBhypo2152_CDS_1319 or TBhypo2152_CDS_987 or TBhypo2152_CDS_1048 or TBhypo2152_CDS_1503 | -
Undecaprenyl-diphospho-N-acetylmuramoyl-(N-acetylglucosamine)- | Undecaprenyl-diphospho-N-acetylmuramoyl-(N-acetylglucosamine)-L-alanyl-D-glutamyl-L-lysyl-D-alanyl-D-alanine -> Undecaprenyl-diphospho-N-acetylmuramoyl-(N-acetylglucosamine)-L-alanyl-D-glutaminyl-L-lysyl-D-alanyl-D-alanine | cytosol | 6.3.1.2 | TBhypo2152_CDS_1277 | -
aldehyde dehydrogenase (aminoacetaldehyde, NAD) | Aminoacetaldehyde -> Glycine | cytosol | - | TBhypo2152_CDS_1703 | -
aminopeptidase | gly-pro-L -> Glycine + L-Proline | cytosol | - | TBhypo2152_CDS_1127 or TBhypo2152_CDS_1639 or (TBhypo2152_CDS_1145 or TBhypo2152_CDS_940) | -
aminopeptidase | Ala-Leu -> L-Alanine + L-Leucine | cytosol | 3.4.13.18 | TBhypo2152_CDS_1127 or TBhypo2152_CDS_1639 or (TBhypo2152_CDS_1145 or TBhypo2152_CDS_940) | -
8-methyl-trans-non-2-enoyl-ACP:NAD+ oxidoreductase (A-specific) | 8-methyl-trans-non-2-enoyl-ACP -> 8-methyl-nonanoyl-ACP | cytosol | 1.3.1.0 | TBhypo2152_CDS_1049 | -
8-methyl-nonanoyl-ACP:malonyl-[acyl-carrier-protein] C-acyltransferase (decarboxylating) | Malonyl-acyl-carrierprotein- + 8-methyl-nonanoyl-ACP -> ACP + 10-methyl-3-oxo-undecanoyl-ACP | cytosol | 2.3.1.0 | unknown gene and TBhypo2152_CDS_1380 | -
10-methyl-3-oxo-undecanoyl-ACP:NADP+ oxidoreductase | 10-methyl-3-oxo-undecanoyl-ACP <-> 10-methyl-3-hydroxy-undecanoyl-ACP | cytosol | 1.1.1.0 | TBhypo2152_CDS_1319 or TBhypo2152_CDS_987 or TBhypo2152_CDS_1048 or TBhypo2152_CDS_1503 | -
14-methyl-trans-hexa-dec-2-enoyl-ACP:NAD+ oxidoreductase (A-specific) | 14-methyl-trans-hexa-dec-2-enoyl-ACP -> 14-methyl-hexa-decanoyl-ACP | cytosol | 1.3.1.0 | TBhypo2152_CDS_1049 | -
1-tetradec-7-enoyl-sn-glycerol 3-phosphate O-acyltransferase (n-C14:1) | Tetradecenoyl-ACP + 1-tetradec-7-enoyl-sn-glycerol 3-phosphate -> ACP + 1,2-ditetradec-7-enoyl-sn-glycerol 3-phosphate | cytosol | 2.3.1.51 | TBhypo2152_CDS_1284 or TBhypo2152_CDS_1274 or TBhypo2152_CDS_934 | -
CDP-diacylglycerol synthetase (n-C14:1) | CTP + 1,2-ditetradec-7-enoyl-sn-glycerol 3-phosphate <-> CDP-1,2-ditetradec-7-enoylglycerol | cytosol | 2.7.7.41 | TBhypo2152_CDS_1131 | -
Phosphatidylglycerol synthase (n-C14:1) | Glycerol-3-phosphate + CDP-1,2-ditetradec-7-enoylglycerol <-> CMP + Phosphatidylglycerophosphate ditetradec-7-enoyl | cytosol | 2.7.8.5 | TBhypo2152_CDS_930 or TBhypo2152_CDS_1670 or TBhypo2152_CDS_1093 | -
fatty-acid--CoA ligase (octadecenoate) | octadecenoate -> Octadecenoyl-CoA | cytosol | - | TBhypo2152_CDS_1287 | -
2-methylpropionyl-ACP:malonyl-[acyl-carrier-protein] C-acyltransferase (decarboxylating) | Malonyl-acyl-carrierprotein- + isobutyryl-ACP -> ACP + 4-methyl-3-oxo-pentanoyl-ACP | cytosol | 2.3.1.0 | unknown gene and TBhypo2152_CDS_1380 | -
4-methyl-3-oxo-pentanoyl-ACP:NADP+ oxidoreductase | 4-methyl-3-oxo-pentanoyl-ACP <-> 4-methyl-3-hydroxy-pentanoyl-ACP | cytosol | 1.1.1.0 | TBhypo2152_CDS_1319 or TBhypo2152_CDS_987 or TBhypo2152_CDS_1048 or TBhypo2152_CDS_1503 | -
anteisopentadecanoyl-lipoteichoic acid synthesis (n=24), linked, N-acetylglucosamine substituted | 24 UDP-N-acetylglucosamine + Anteisopentadecanoyllipoteichoic acid (n=24), linked, unsubstituted <-> 24 UDP + Anteisopentadecanoyllipoteichoic acid (n=24), linked, N-acetyl-D-glucosamine | cytosol | 2.7.8.- | TBhypo2152_CDS_1656 | -
14-methyl-trans-pentadec-2-enoyl-ACP:NAD+ oxidoreductase (A-specific) | 14-methyl-trans-pentadec-2-enoyl-ACP -> 14-methyl-pentadecanoyl-ACP | cytosol | 1.3.1.0 | TBhypo2152_CDS_1049 | -
1-tetradecanoyl-sn-glycerol 3-phosphate O-acyltransferase (n-C14:0) | Myristoyl-ACP + 1-tetradecanoyl-sn-glycerol 3-phosphate -> ACP + 1,2-ditetradecanoyl-sn-glycerol 3-phosphate | cytosol | 2.3.1.51 | TBhypo2152_CDS_1284 or TBhypo2152_CDS_1274 or TBhypo2152_CDS_934 | -
fatty-acid--CoA ligase (hexadecenoate), peroxisomal | hexadecenoate -> Hexadecenoyl-CoA | cytosol | - | TBhypo2152_CDS_1287 | -
3-methylbutanoyl-ACP:malonyl-[acyl-carrier-protein] C-acyltransferase (decarboxylating) | Malonyl-acyl-carrierprotein- + isovaleryl-ACP -> ACP + 5-methyl-3-oxo-hexanoyl-ACP | cytosol | 2.3.1.0 | unknown gene and TBhypo2152_CDS_1380 | -
5-methyl-3-oxo-hexanoyl-ACP:NADP+ oxidoreductase | 5-methyl-3-oxo-hexanoyl-ACP <-> 5-methyl-3-hydroxy-hexanoyl-ACP | cytosol | 1.1.1.0 | TBhypo2152_CDS_1319 or TBhypo2152_CDS_987 or TBhypo2152_CDS_1048 or TBhypo2152_CDS_1503 | -
4-Hydroxy-L-glutamate:2-oxoglutarate aminotransferase | 4-Hydroxy-L-glutamate <-> 4-Hydroxy-2-oxoglutarate | cytosol | 2.6.1.23 | TBhypo2152_CDS_1551 | -
stearoyl-1-acylglycerol-3-phosphate O-acyltransferase | strcoa + 1-octadecanoyl-sn-glycerol 3-phosphate -> 1,2-dioctadecanoyl-sn-glycerol 3-phosphate | cytosol | 2.3.1.51 | TBhypo2152_CDS_1284 or TBhypo2152_CDS_1274 or TBhypo2152_CDS_934 | -
isopentadecanoyl-lipoteichoic acid synthesis (n=24), linked, N-acetylglucosamine substituted | 24 UDP-N-acetylglucosamine + Isopentadecanoyllipoteichoic acid (n=24), linked, unsubstituted <-> 24 UDP + Isopentadecanoyllipoteichoic acid (n=24), linked, N-acetyl-D-glucosamine | cytosol | 2.7.8.- | TBhypo2152_CDS_1656 | -
O-Succinylbenzoyl-CoA 1,4-dihydroxy-2-naphthoate-lyase | Succinylbenzoyl-CoA -> 1-4-Dihydroxy-2-naphthoate | cytosol | 4.1.3.36 | TBhypo2152_CDS_1186 | -
cytochrome oxidase bd (menaquinol-8: 2 protons) | Menaquinol 8 -> Menaquinone 8 | cytosol | - | (TBhypo2152_CDS_1520 or TBhypo2152_CDS_1224) or TBhypo2152_CDS_1519 | -
NADH dehydrogenase (menaquinone-8 & 0 protons) | Menaquinone 8 -> Menaquinol 8 | cytosol | 1.6.5.3 | TBhypo2152_CDS_1627 | -
L-Lactate dehydrogenase (menaquinone) | L-Lactate + Menaquinone 8 -> Pyruvate + Menaquinol 8 | cytosol | 1.1.2.3 | TBhypo2152_CDS_1026 | -
dihydroorotic acid (menaquinone-8) | S-Dihydroorotate + Menaquinone 8 -> Orotate + Menaquinol 8 | cytosol | 1.3.3.1 | TBhypo2152_CDS_1498 and TBhypo2152_CDS_1497 | -
hydrogen peroxide reductase (thioredoxin) | trdrd -> trdox | cytosol | 1.11.1.- | TBhypo2152_CDS_1816 | -
peptide-methionine:thioredoxin-disulfide S-oxidoreductase | trdox + Peptide-L-methionine <-> trdrd + Peptide-L-methionine (R)-S-oxide | cytosol | 1.8.4.12 | TBhypo2152_CDS_1771 | -
Acetyl-CoA:carbon-dioxide ligase (ADP-forming) | Acetyl-CoA + Carboxybiotin-carboxyl-carrier protein -> Malonyl-CoA + Holo-[carboxylase] | cytosol | 6.4.1.2 | TBhypo2152_CDS_1116 and TBhypo2152_CDS_1116 | -
biotin-carboxyl-carrier-protein:carbon-dioxide ligase (ADP-forming) | Holo-[carboxylase] <-> Carboxybiotin-carboxyl-carrier protein | cytosol | 6.3.4.14 | TBhypo2152_CDS_1119 and TBhypo2152_CDS_1119 and unknown genes | -

Genes: TBhypo2152_CDS_1180, TBhypo2152_CDS_1284, TBhypo2152_CDS_1274, TBhypo2152_CDS_934, TBhypo2152_CDS_1639, TBhypo2152_CDS_1145, TBhypo2152_CDS_940, TBhypo2152_CDS_1127, TBhypo2152_CDS_1703, TBhypo2152_CDS_1319, TBhypo2152_CDS_987, TBhypo2152_CDS_1048, TBhypo2152_CDS_1503, TBhypo2152_CDS_1049, TBhypo2152_CDS_1113, TBhypo2152_CDS_1114, TBhypo2152_CDS_1131, TBhypo2152_CDS_930, TBhypo2152_CDS_1670, TBhypo2152_CDS_1093, TBhypo2152_CDS_1380, TBhypo2152_CDS_1808, TBhypo2152_CDS_1520, TBhypo2152_CDS_1224, TBhypo2152_CDS_1519, TBhypo2152_CDS_1032, TBhypo2152_CDS_1109, TBhypo2152_CDS_1656, TBhypo2152_CDS_1287, TBhypo2152_CDS_1277, TBhypo2152_CDS_1037, TBhypo2152_CDS_1405, TBhypo2152_CDS_1404, TBhypo2152_CDS_1034, TBhypo2152_CDS_939, TBhypo2152_CDS_1816, TBhypo2152_CDS_1466, TBhypo2152_CDS_1406, TBhypo2152_CDS_1256, TBhypo2152_CDS_1257, TBhypo2152_CDS_1258, TBhypo2152_CDS_1627, TBhypo2152_CDS_1026, TBhypo2152_CDS_1116, TBhypo2152_CDS_1135, TBhypo2152_CDS_1834, TBhypo2152_CDS_1119, TBhypo2152_CDS_1551, TBhypo2152_CDS_1771, TBhypo2152_CDS_1498, TBhypo2152_CDS_1497, TBhypo2152_CDS_1186, TBhypo2152_CDS_1763